resorcinol degradation in an organism or community that the file does not name
Subsystem of B_producta (DriesClose/Validation-PaRMMoSaHN), a genome-scale metabolic model of an organism or community that the file does not name. It holds 3 reactions and 1 gene.

1. 3-oxoadipate:NAD+ oxidoreductase (rxn02141_c0), EC 1.3.1.32
   H+ + NADH + Maleylacetate -> NAD + 3-Oxoadipate  (cytosol)
   Genes: OCPOBL_13455

2. 3-oxoadipate:NADP+ oxidoreductase (rxn02142_c0), EC 1.3.1.32
   H+ + NADPH + Maleylacetate -> NADP + 3-Oxoadipate  (cytosol)
   Genes: OCPOBL_13455

3. maleylacetate reductase (rxn16086_c0), EC 1.3.1.32
   H+ + NADH + 5-Methylmaleylacetate -> NAD + 2-Methyl-3-oxoadipate  (cytosol)
   Genes: OCPOBL_13455